One subsystem of S87_minglc_871_04-11-2021 (andreas-wagner-uzh/community-assembly-2022), a genome-scale metabolic model of an organism or community that the file does not name: 775 reactions (part 2 of 3).
The model file names no subsystems; reactions are grouped by the subsystem or pathway that their identifiers have in BiGG, VMH, KEGG or MetaCyc, so a group may be only a fragment of its pathway.

reaction | equation | compartment | EC | gene rule | PMID
ijo1366_T_ECOLI_1924_L_LACtex | lac-L [extracellular space] ⇌ lac-L [periplasm] | several | - | - | -
ijo1366_T_ECOLI_1851_L_LACt2rpp | H+ [periplasm] + lac-L [periplasm] ⇌ H+ [cytosol] + lac-L [cytosol] | several | - | - | -
ijo1366_T_ECOLI_1744_FECRMtonex | H+ [periplasm] + fecrm [extracellular space] → H+ [cytosol] + fecrm [periplasm] | several | - | - | -
ijo1366_T_ECOLI_1556_FECRMabcpp | H2O [cytosol] + ATP [cytosol] + fecrm [periplasm] → ADP [cytosol] + Phosphate [cytosol] + H+ [cytosol] + fecrm [cytosol] | several | - | - | -
ijo1366_T_ECOLI_1505_ARBTNtpp | H+ [periplasm] + Aerobactin minus Fe3 [cytosol] → H+ [cytosol] + arbtn [periplasm] | several | - | - | -
ijo1366_T_ECOLI_1506_ARBTNtex | H+ [periplasm] + arbtn [periplasm] → H+ [cytosol] + arbtn [extracellular space] | several | - | - | -
ijo1366_T_ECOLI_1769_G3PEtex | g3pe [extracellular space] ⇌ Glycerophosphoethanolamine [periplasm] | several | - | - | -
ijo1366_T_ECOLI_1560_G3PEabcpp | H2O [cytosol] + ATP [cytosol] + Glycerophosphoethanolamine [periplasm] → ADP [cytosol] + Phosphate [cytosol] + H+ [cytosol] + g3pe [cytosol] | several | - | - | -
ijo1366_T_ECOLI_2012_PPTtex | ppt [extracellular space] ⇌ ppt [periplasm] | several | - | - | -
ijo1366_T_ECOLI_2073_XYLUtex | xylu-L [extracellular space] ⇌ xylu-L [periplasm] | several | - | - | -
ijo1366_T_ECOLI_1895_XYLUt2pp | H+ [periplasm] + xylu-L [periplasm] → H+ [cytosol] + xylu-L [cytosol] | several | - | - | -
ijo1366_T_ECOLI_1754_FRUtex | fru [extracellular space] ⇌ fru [periplasm] | several | - | - | -
ijo1366_T_ECOLI_1755_FRUptspp | Phosphoenolpyruvate [cytosol] + fru [periplasm] → Pyruvate [cytosol] + f1p [cytosol] | several | - | - | -
ijo1366_T_ECOLI_1756_FRUpts2pp | Phosphoenolpyruvate [cytosol] + fru [periplasm] → Pyruvate [cytosol] + D-fructose-6-phosphate [cytosol] | several | - | - | -
ijo1366_T_ECOLI_1721_FEENTERtpp | H+ [periplasm] + Enterochelin [cytosol] → H+ [cytosol] + enter [periplasm] | several | - | - | -
ijo1366_T_ECOLI_1722_FEENTERtex | H+ [periplasm] + enter [periplasm] → H+ [cytosol] + enter [extracellular space] | several | - | - | -
ijo1366_T_ECOLI_1621_PGP160abcpp | H2O [cytosol] + ATP [cytosol] + Phosphatidylglycerophosphate (dihexadecanoyl, n-C16:0) [cytosol] → ADP [cytosol] + Phosphate [cytosol] + H+ [cytosol] + pgp160 [periplasm] | several | - | - | -
ijo1366_T_ECOLI_1897_H2tex | h2 [extracellular space] ⇌ h2 [periplasm] | several | - | - | -
ijo1366_T_ECOLI_1898_H2tpp | h2 [periplasm] ⇌ H2 [cytosol] | several | - | - | -
ijo1366_ECOLI_1421_HYD3pp_nottransport | 2 H+ [cytosol] + H2 [cytosol] + 2dmmq8 [cytosol] → 2-Demethylmenaquinol 8 [cytosol] + 2 H+ [periplasm] | several | - | - | -
ijo1366_ECOLI_1424_TMAOR2pp_nottransport | 2-Demethylmenaquinol 8 [cytosol] + H+ [periplasm] + tmao [periplasm] → H2O [periplasm] + tma [periplasm] + 2dmmq8 [cytosol] | several | - | - | -
ijo1366_ECOLI_1422_NADH18pp_nottransport | NADH [cytosol] + 4 H+ [cytosol] + 2dmmq8 [cytosol] → 2-Demethylmenaquinol 8 [cytosol] + NAD [cytosol] + 3 H+ [periplasm] | several | - | - | -
ijo1366_ECOLI_1423_DMSOR2pp_nottransport | 2-Demethylmenaquinol 8 [cytosol] + DMSO [periplasm] → H2O [periplasm] + Methyl sulfide [periplasm] + 2dmmq8 [cytosol] | several | - | - | -
ijo1366_T_ECOLI_1986_NO3tex | no3 [extracellular space] ⇌ Nitrate [periplasm] | several | - | - | -
ijo1366_T_ECOLI_2041_THYMtex | thym [extracellular space] ⇌ thym [periplasm] | several | - | - | -
ijo1366_ECOLI_1580_LIPAabcpp_nottransport | H2O [cytosol] + ATP [cytosol] + lipa [cytosol] → ADP [cytosol] + Phosphate [cytosol] + H+ [cytosol] + lipa [periplasm] | several | - | - | -
ECOLI_1932_LIPAtex_nottransport | lipa [periplasm] → lipa [extracellular space] | several | - | - | -
Lipid A transport via ABC system (periplasm to extracellular) | H2O [cytosol] + ATP [cytosol] + lipa [periplasm] → ADP [cytosol] + Phosphate [cytosol] + H+ [cytosol] + lipa [extracellular space] | several | - | - | -
ijo1366_T_ECOLI_1728_F6Ptex | f6p [extracellular space] ⇌ f6p [periplasm] | several | - | - | -
ijo1366_T_ECOLI_1729_F6Pt6_2pp | 2 Phosphate [cytosol] + f6p [periplasm] → 2 Phosphate [periplasm] + D-fructose-6-phosphate [cytosol] | several | - | - | -
ijo1366_T_ECOLI_1609_PE180abcpp | H2O [cytosol] + ATP [cytosol] + Phosphatidylethanolamine (dioctadecanoyl, n-C18:0) [cytosol] → ADP [cytosol] + Phosphate [cytosol] + H+ [cytosol] + pe180 [periplasm] | several | - | - | -
ijo1366_ECOLI_1474_ATPS4rpp_nottransport | ADP [cytosol] + Phosphate [cytosol] + 4 H+ [periplasm] ⇌ H2O [cytosol] + ATP [cytosol] + 3 H+ [cytosol] | several | - | - | -
ijo1366_T_ECOLI_1914_ILEtex | ile-L [extracellular space] ⇌ ile-L [periplasm] | several | - | - | -
ijo1366_T_ECOLI_1844_ILEt2rpp | H+ [periplasm] + ile-L [periplasm] ⇌ H+ [cytosol] + L-Isoleucine [cytosol] | several | - | - | -
ijo1366_T_ECOLI_1574_ILEabcpp | H2O [cytosol] + ATP [cytosol] + ile-L [periplasm] → ADP [cytosol] + Phosphate [cytosol] + H+ [cytosol] + L-Isoleucine [cytosol] | several | - | - | -
ijo1366_T_ECOLI_1954_MG2tex | mg2 [extracellular space] ⇌ mg2 [periplasm] | several | - | - | -
ijo1366_T_ECOLI_1362_MG2t3_2pp | 2 H+ [cytosol] + mg2 [periplasm] ⇌ 2 H+ [periplasm] + Mg [cytosol] | several | - | - | -
ijo1366_T_ECOLI_1955_MG2tpp | mg2 [periplasm] → Mg [cytosol] | several | - | - | -
ijo1366_T_ECOLI_1591_MG2uabcpp | H2O [cytosol] + ATP [cytosol] + mg2 [periplasm] → ADP [cytosol] + Phosphate [cytosol] + H+ [cytosol] + Mg [cytosol] | several | - | - | -
ijo1366_T_ECOLI_1654_CGLYtex | cgly [extracellular space] ⇌ cgly [periplasm] | several | - | - | -
ijo1366_T_ECOLI_1527_CGLYabcpp | H2O [cytosol] + ATP [cytosol] + cgly [periplasm] → ADP [cytosol] + Phosphate [cytosol] + H+ [cytosol] + cgly [cytosol] | several | - | - | -
ijo1366_T_ECOLI_1916_INDOLEtex | indole [extracellular space] ⇌ indole [periplasm] | several | - | - | -
ijo1366_T_ECOLI_1845_INDOLEt2rpp | H+ [periplasm] + indole [periplasm] ⇌ H+ [cytosol] + indole [cytosol] | several | - | - | -
ijo1366_T_ECOLI_1837_INDOLEt2pp | H+ [cytosol] + indole [cytosol] → H+ [periplasm] + indole [periplasm] | several | - | - | -
ijo1366_T_ECOLI_1469_ADNtex | adn [extracellular space] ⇌ adn [periplasm] | several | - | - | -
ijo1366_T_ECOLI_1471_ADNt2rpp | H+ [periplasm] + adn [periplasm] ⇌ H+ [cytosol] + adn [cytosol] | several | - | - | -
ijo1366_T_ECOLI_1470_ADNt2pp | H+ [periplasm] + adn [periplasm] → H+ [cytosol] + adn [cytosol] | several | - | - | -
ijo1366_T_ECOLI_1384_12DGR160tipp | 12dgr160 [periplasm] → 1,2-Diacyl-sn-glycerol (dihexadecanoyl, n-C16:0) [cytosol] | several | - | - | -
ijo1366_T_ECOLI_1991_O2tpp | O2 [periplasm] ⇌ O2 [cytosol] | several | - | - | -
ijo1366_T_ECOLI_1966_N2Otex | n2o [extracellular space] ⇌ n2o [periplasm] | several | - | - | -
ijo1366_T_ECOLI_1967_N2Otpp | n2o [periplasm] ⇌ n2o [cytosol] | several | - | - | -
ijo1366_T_ECOLI_1934_LYXtex | lyx-L [extracellular space] ⇌ lyx-L [periplasm] | several | - | - | -
ijo1366_T_ECOLI_1857_LYXt2pp | H+ [periplasm] + lyx-L [periplasm] → H+ [cytosol] + lyx-L [cytosol] | several | - | - | -
ijo1366_T_ECOLI_1435_HCINNMtex | 3hcinnm [extracellular space] ⇌ 3hcinnm [periplasm] | several | - | - | -
ijo1366_T_ECOLI_1436_HCINNMt2rpp | 3hcinnm [periplasm] + H+ [periplasm] ⇌ 3-hydroxycinnamic acid [cytosol] + H+ [cytosol] | several | - | - | -
ijo1366_T_ECOLI_1466_ACSERtex | acser [extracellular space] ⇌ acser [periplasm] | several | - | - | -
ijo1366_T_ECOLI_1443_4HOXPACDtex | 4hoxpacd [extracellular space] ⇌ 4hoxpacd [periplasm] | several | - | - | -
ijo1366_T_ECOLI_1429_2AGPA141tipp | 2tdec7eg3p [periplasm] → 2-tetradec-7-enoyl-sn-glycerol 3-phosphate [cytosol] | several | - | - | -
ijo1366_T_ECOLI_1417_2AGPG181tipp | 2agpg181 [periplasm] → 2-Acyl-sn-glycero-3-phosphoglycerol (n-C18:1) [cytosol] | several | - | - | -
ijo1366_T_ECOLI_1660_CMPtex | cmp [extracellular space] ⇌ cmp [periplasm] | several | - | - | -
ijo1366_T_ECOLI_2026_SO2tex | so2 [extracellular space] ⇌ so2 [periplasm] | several | - | - | -
ijo1366_T_ECOLI_2027_SO2tpp | so2 [periplasm] ⇌ so2 [cytosol] | several | - | - | -
ijo1366_T_ECOLI_2040_THRPtex | thrp [extracellular space] ⇌ thrp [periplasm] | several | - | - | -
ijo1366_T_ECOLI_1759_FRUURtex | fruur [extracellular space] ⇌ fruur [periplasm] | several | - | - | -
ijo1366_T_ECOLI_1760_FRUURt2rpp | H+ [periplasm] + fruur [periplasm] ⇌ H+ [cytosol] + fruur [cytosol] | several | - | - | -
ijo1366_T_ECOLI_2053_TYRPtex | tyrp [extracellular space] ⇌ tyrp [periplasm] | several | - | - | -
ijo1366_T_ECOLI_1599_PA141abcpp | H2O [cytosol] + ATP [cytosol] + 1,2-ditetradec-7-enoyl-sn-glycerol 3-phosphate [cytosol] → ADP [cytosol] + Phosphate [cytosol] + H+ [cytosol] + pa141 [periplasm] | several | - | - | -
ijo1366_T_ECOLI_2035_TARTRtex | tartr-L [extracellular space] ⇌ tartr-L [periplasm] | several | - | - | -
ijo1366_T_ECOLI_1577_K2L4Aabcpp | H2O [cytosol] + ATP [cytosol] + kdo2lipid4 [cytosol] → ADP [cytosol] + Phosphate [cytosol] + H+ [cytosol] + kdo2lipid4 [periplasm] | several | - | - | -
T_ECOLI_1922_K2L4Atex | kdo2lipid4 [periplasm] → kdo2-lipid iva [extracellular space] | several | - | - | -
KDO(2)-lipid IV A transport via ABC system (periplasm to extracellular) | H2O [cytosol] + ATP [cytosol] + kdo2lipid4 [periplasm] → ADP [cytosol] + Phosphate [cytosol] + H+ [cytosol] + kdo2-lipid iva [extracellular space] | several | - | - | -
ijo1366_T_ECOLI_1705_DINStex | din [extracellular space] ⇌ din [periplasm] | several | - | - | -
ijo1366_T_ECOLI_1706_DINSt2pp | H+ [periplasm] + din [periplasm] → H+ [cytosol] + Deoxyinosine [cytosol] | several | - | - | -
ijo1366_T_ECOLI_1427_2AGPA181tipp | 2odec11eg3p [periplasm] → 2-octadec-11-enoyl-sn-glycerol 3-phosphate [cytosol] | several | - | - | -
ijo1366_T_ECOLI_1964_MSO3tex | mso3 [extracellular space] ⇌ mso3 [periplasm] | several | - | - | -
ijo1366_T_ECOLI_1593_MSO3abcpp | H2O [cytosol] + ATP [cytosol] + mso3 [periplasm] → ADP [cytosol] + Phosphate [cytosol] + H+ [cytosol] + mso3 [cytosol] | several | - | - | -
ijo1366_T_ECOLI_1430_2AGPA140tipp | 2tdecg3p [periplasm] → 2-tetradecanoyl-sn-glycerol 3-phosphate [cytosol] | several | - | - | -
ijo1366_T_ECOLI_1925_3PEPTtex | LalaDgluMdap [extracellular space] ⇌ LalaDgluMdap [periplasm] | several | - | - | -
ijo1366_ECOLI_1926_3PEPTabcpp_nottransport | H2O [cytosol] + ATP [cytosol] + LalaDgluMdap [periplasm] → ADP [cytosol] + Phosphate [cytosol] + H+ [cytosol] + L-alanine-D-glutamate-meso-2,6-diaminoheptanedioate [cytosol] | several | - | - | -
ijo1366_T_ECOLI_1781_GALCTNtex | galctn-D [extracellular space] ⇌ galctn-D [periplasm] | several | - | - | -
ijo1366_T_ECOLI_1782_GALCTNt2pp | H+ [periplasm] + galctn-D [periplasm] → H+ [cytosol] + galctn-D [cytosol] | several | - | - | -
ijo1366_T_ECOLI_1700_DGSNtex | dgsn [extracellular space] ⇌ Deoxyguanosine [periplasm] | several | - | - | -
ijo1366_T_ECOLI_1701_DGSNt2pp | H+ [periplasm] + Deoxyguanosine [periplasm] → H+ [cytosol] + Deoxyguanosine [cytosol] | several | - | - | -
ijo1366_T_ECOLI_1906_HDCEAtexi | hdcea [extracellular space] → hdcea [periplasm] | several | - | - | -
ijo1366_ECOLI_1532_FACOAL161t2pp_nottransport | ATP [cytosol] + CoA [cytosol] + H+ [periplasm] + hdcea [periplasm] → PPi [cytosol] + AMP [cytosol] + H+ [cytosol] + Hexadecenoyl-CoA (n-C16:1CoA) [cytosol] | several | - | - | -
ijo1366_T_ECOLI_1418_2AGPA120tipp | 2ddecg3p [periplasm] → 2-dodecanoyl-sn-glycerol 3-phosphate [cytosol] | several | - | - | -
ijo1366_T_ECOLI_1838_Htex | h [extracellular space] ⇌ H+ [periplasm] | several | - | - | -
ijo1366_T_ECOLI_1416_2AGPG180tipp | 2agpg180 [periplasm] → 2-Acyl-sn-glycero-3-phosphoglycerol (n-C18:0) [cytosol] | several | - | - | -
ijo1366_T_ECOLI_1901_H2Otpp | H2O [periplasm] ⇌ H2O [cytosol] | several | - | - | -
T_ECOLI_1374_MPTG | 2 uaagmda [cytosol] → 2 H+ [cytosol] + 2 C03543 [cytosol] + murein5p5p [periplasm] | several | - | - | -
ECOLI_1965_MPTG2_nottransport | uaagmda [cytosol] + murein5p5p [periplasm] → H+ [cytosol] + C03543 [cytosol] + murein5p5p5p [periplasm] | several | - | - | -
Murein polymerizing transglycosylase 2 (three linked units) | uaagmda [cytosol] + murein5p5p [periplasm] → H+ [cytosol] + udcpdp [cytosol] + murein5p5p5p [periplasm] | several | - | - | -
ijo1366_T_ECOLI_1802_GLCRtex | glcr [extracellular space] ⇌ glcr [periplasm] | several | - | - | -
ijo1366_T_ECOLI_1803_GLCRt2rpp | H+ [periplasm] + glcr [periplasm] ⇌ H+ [cytosol] + glcr [cytosol] | several | - | - | -
ijo1366_T_ECOLI_1472_ADOCBLtonex | H+ [periplasm] + adocbl [extracellular space] → H+ [cytosol] + adocbl [periplasm] | several | - | - | -
ijo1366_T_ECOLI_1473_ADOCBLabcpp | H2O [cytosol] + ATP [cytosol] + adocbl [periplasm] → ADP [cytosol] + Phosphate [cytosol] + H+ [cytosol] + adocbl [cytosol] | several | - | - | -
ijo1366_T_ECOLI_1385_12DGR161tipp | 12dgr161 [periplasm] → 1,2-Diacyl-sn-glycerol (dihexadec-9-enoyl, n-C16:1) [cytosol] | several | - | - | -
ECOLI_1719_ECA4COLIPAtex_nottransport | eca4colipa [periplasm] → eca4colipa [extracellular space] | several | - | - | -
ijo1366_T_ECOLI_1610_PE181abcpp | H2O [cytosol] + ATP [cytosol] + Phosphatidylethanolamine (dioctadec-11-enoyl, n-C18:1) [cytosol] → ADP [cytosol] + Phosphate [cytosol] + H+ [cytosol] + pe181 [periplasm] | several | - | - | -
ijo1366_T_ECOLI_2017_PTRCtex | ptrc [extracellular space] ⇌ ptrc [periplasm] | several | - | - | -
ijo1366_T_ECOLI_1629_PTRCabcpp | H2O [cytosol] + ATP [cytosol] + ptrc [periplasm] → ADP [cytosol] + Phosphate [cytosol] + H+ [cytosol] + Putrescine [cytosol] | several | - | - | -
ijo1366_T_ECOLI_1873_PTRCt2pp | H+ [periplasm] + ptrc [periplasm] → H+ [cytosol] + Putrescine [cytosol] | several | - | - | -
ijo1366_T_ECOLI_1428_2AGPA180tipp | 2odecg3p [periplasm] → 2-octadecanoyl-sn-glycerol 3-phosphate [cytosol] | several | - | - | -
ijo1366_T_ECOLI_1618_PGP120abcpp | H2O [cytosol] + ATP [cytosol] + Phosphatidylglycerophosphate (didodecanoyl, n-C12:0) [cytosol] → ADP [cytosol] + Phosphate [cytosol] + H+ [cytosol] + pgp120 [periplasm] | several | - | - | -
ijo1366_T_ECOLI_1439_3UMPtex | 3ump [extracellular space] ⇌ 3ump [periplasm] | several | - | - | -
ijo1366_T_ECOLI_1820_GLYCtpp | glyc [cytosol] ⇌ glyc [periplasm] | several | - | - | -
ijo1366_T_ECOLI_1821_GLYCtex | glyc [extracellular space] ⇌ glyc [periplasm] | several | - | - | -
ijo1366_T_ECOLI_1900_H2Otex | h2o [extracellular space] ⇌ H2O [periplasm] | several | - | - | -
ijo1366_T_ECOLI_1382_12DGR140tipp | 12dgr140 [periplasm] → 1,2-Diacyl-sn-glycerol (ditetradecanoyl, n-C14:0) [cytosol] | several | - | - | -
ijo1366_T_ECOLI_1745_FEENTERtonex | H+ [periplasm] + feenter [extracellular space] → H+ [cytosol] + feenter [periplasm] | several | - | - | -
ijo1366_T_ECOLI_1557_FEENTERabcpp | H2O [cytosol] + ATP [cytosol] + feenter [periplasm] → ADP [cytosol] + Phosphate [cytosol] + H+ [cytosol] + feenter [cytosol] | several | - | - | -
T_ECOLI_1742_FECRMUtpp | H+ [periplasm] + fecrm-un [cytosol] → H+ [cytosol] + fecrm-un [periplasm] | several | - | - | -
T_ECOLI_1743_FECRMUtex | H+ [periplasm] + fecrm-un [periplasm] → H+ [cytosol] + fecrm-un [extracellular space] | several | - | - | -
Ferrichrome (minus Fe) secretion (to extracellular) | H+ [periplasm] + fecrm-un [periplasm] → H+ [cytosol] + fecrm-un [extracellular space] | several | - | - | -
ijo1366_T_ECOLI_2066_URItex | uri [extracellular space] ⇌ uri [periplasm] | several | - | - | -
ijo1366_T_ECOLI_1889_URIt2pp | H+ [periplasm] + uri [periplasm] → H+ [cytosol] + uri [cytosol] | several | - | - | -
ijo1366_T_ECOLI_1890_URIt2rpp | H+ [periplasm] + uri [periplasm] ⇌ H+ [cytosol] + uri [cytosol] | several | - | - | -
ijo1366_T_ECOLI_1407_2AGPE160tipp | 2agpe160 [periplasm] → 2-Acyl-sn-glycero-3-phosphoethanolamine (n-C16:0) [cytosol] | several | - | - | -
ijo1366_T_ECOLI_1675_CSNtex | csn [extracellular space] ⇌ csn [periplasm] | several | - | - | -
ijo1366_T_ECOLI_1676_CSNt2pp | H+ [periplasm] + csn [periplasm] → H+ [cytosol] + csn [cytosol] | several | - | - | -
ijo1366_T_ECOLI_1778_GAL1Ptex | gal1p [extracellular space] ⇌ gal1p [periplasm] | several | - | - | -
ijo1366_T_ECOLI_1937_MALTtexi | malt [extracellular space] → Maltose [periplasm] | several | - | - | -
ijo1366_T_ECOLI_1582_MALTabcpp | H2O [cytosol] + ATP [cytosol] + Maltose [periplasm] → ADP [cytosol] + Phosphate [cytosol] + H+ [cytosol] + Maltose [cytosol] | several | - | - | -
ijo1366_T_ECOLI_1691_DADNtex | dad-2 [extracellular space] ⇌ dad-2 [periplasm] | several | - | - | -
ijo1366_T_ECOLI_1692_DADNt2pp | H+ [periplasm] + dad-2 [periplasm] → H+ [cytosol] + dad-2 [cytosol] | several | - | - | -
ijo1366_T_ECOLI_2025_SKMtex | skm [extracellular space] ⇌ skm [periplasm] | several | - | - | -
ijo1366_T_ECOLI_1878_SKMt2pp | H+ [periplasm] + skm [periplasm] → H+ [cytosol] + skm [cytosol] | several | - | - | -
ijo1366_T_ECOLI_1608_PE161abcpp | H2O [cytosol] + ATP [cytosol] + Phosphatidylethanolamine (dihexadec-9enoyl, n-C16:1) [cytosol] → ADP [cytosol] + Phosphate [cytosol] + H+ [cytosol] + pe161 [periplasm] | several | - | - | -
ijo1366_T_ECOLI_1702_DHAtex | dha [extracellular space] ⇌ dha [periplasm] | several | - | - | -
ijo1366_T_ECOLI_1703_DHAtpp | dha [periplasm] ⇌ dha [cytosol] | several | - | - | -
ijo1366_T_ECOLI_1913_IDONtex | idon-L [extracellular space] ⇌ idon-L [periplasm] | several | - | - | -
ijo1366_T_ECOLI_1843_IDONt2rpp | H+ [periplasm] + idon-L [periplasm] ⇌ H+ [cytosol] + idon-L [cytosol] | several | - | - | -
ijo1366_T_ECOLI_1704_DIMPtex | dimp [extracellular space] ⇌ dimp [periplasm] | several | - | - | -
ijo1366_T_ECOLI_1950_METDtex | met-D [extracellular space] ⇌ met-D [periplasm] | several | - | - | -
ijo1366_T_ECOLI_1587_METDabcpp | H2O [cytosol] + ATP [cytosol] + met-D [periplasm] → ADP [cytosol] + Phosphate [cytosol] + H+ [cytosol] + met-D [cytosol] | several | - | - | -
ijo1366_ECOLI_2060_ULA4Ntppi_nottransport | Undecaprenyl phosphate-4-amino-4-deoxy-L-arabinose [cytosol] → uLa4n [periplasm] | several | - | - | -
ijo1366_T_ECOLI_2044_TMAOtex | tmao [extracellular space] ⇌ tmao [periplasm] | several | - | - | -
ijo1366_T_ECOLI_1977_NH4tpp | nh4 [periplasm] ⇌ NH3 [cytosol] | several | - | - | -
ijo1366_T_ECOLI_1511_ASCBtex | ascb-L [extracellular space] ⇌ ascb-L [periplasm] | several | - | - | -
ijo1366_T_ECOLI_1512_ASCBptspp | ascb-L [periplasm] + Phosphoenolpyruvate [cytosol] → Pyruvate [cytosol] + L-ascorbate-6-phosphate [cytosol] | several | - | - | -
ijo1366_T_ECOLI_1415_2AGPG161tipp | 2agpg161 [periplasm] → 2-Acyl-sn-glycero-3-phosphoglycerol (n-C16:1) [cytosol] | several | - | - | -
ijo1366_T_ECOLI_2029_SO4tex | so4 [extracellular space] ⇌ so4 [periplasm] | several | - | - | -
ijo1366_T_ECOLI_1631_SULabcpp | H2O [cytosol] + ATP [cytosol] + so4 [periplasm] → ADP [cytosol] + Phosphate [cytosol] + Sulfate [cytosol] + H+ [cytosol] | several | - | - | -
Sulfate transport in via proton symport (periplasm to cytoplasm) | so4 [periplasm] + H+ [periplasm] → Sulfate [cytosol] + H+ [cytosol] | several | - | - | -
ijo1366_T_ECOLI_2056_UDPACGALtex | udpacgal [extracellular space] ⇌ udpacgal [periplasm] | several | - | - | -
ijo1366_T_ECOLI_1994_OCDCEAtexi | ocdcea [extracellular space] → ocdcea [periplasm] | several | - | - | -
ijo1366_ECOLI_1535_FACOAL181t2pp_nottransport | ATP [cytosol] + CoA [cytosol] + H+ [periplasm] + ocdcea [periplasm] → PPi [cytosol] + AMP [cytosol] + H+ [cytosol] + Octadecenoyl-CoA (n-C18:1CoA) [cytosol] | several | - | - | -
ijo1366_T_ECOLI_1794_GDPtex | gdp [extracellular space] ⇌ gdp [periplasm] | several | - | - | -
ijo1366_ECOLI_1540_COLIPAabcpp_nottransport | H2O [cytosol] + ATP [cytosol] + Core oligosaccharide lipid A [cytosol] → ADP [cytosol] + Phosphate [cytosol] + H+ [cytosol] + colipa [periplasm] | several | - | - | -
ECOLI_1666_COLIPAtex_nottransport | colipa [periplasm] → colipa [extracellular space] | several | - | - | -
Core oligosaccharide lipid A transport via ABC system (periplasm to extracellular) | H2O [cytosol] + ATP [cytosol] + colipa [periplasm] → ADP [cytosol] + Phosphate [cytosol] + H+ [cytosol] + colipa [extracellular space] | several | - | - | -
ijo1366_T_ECOLI_1933_LYStex | lys-L [extracellular space] ⇌ lys-L [periplasm] | several | - | - | -
ijo1366_T_ECOLI_1856_LYSt2pp | lys-L [periplasm] + H+ [periplasm] → L-Lysine [cytosol] + H+ [cytosol] | several | - | - | -
ijo1366_T_ECOLI_1855_LYSt3pp | L-Lysine [cytosol] + H+ [periplasm] → lys-L [periplasm] + H+ [cytosol] | several | - | - | -
ijo1366_T_ECOLI_1394_CADVtpp | lys-L [periplasm] + H+ [periplasm] + 15dap [cytosol] → L-Lysine [cytosol] + H+ [cytosol] + 15dap [periplasm] | several | - | - | -
ijo1366_T_ECOLI_1395_DAPtex | 15dap [extracellular space] ⇌ 15dap [periplasm] | several | - | - | -
ijo1366_T_ECOLI_1581_LYSabcpp | H2O [cytosol] + ATP [cytosol] + lys-L [periplasm] → ADP [cytosol] + Phosphate [cytosol] + L-Lysine [cytosol] + H+ [cytosol] | several | - | - | -
ijo1366_T_ECOLI_1397_23CCMPtex | 23ccmp [extracellular space] ⇌ 23ccmp [periplasm] | several | - | - | -
ijo1366_T_ECOLI_1708_DMSOtex | dmso [extracellular space] ⇌ DMSO [periplasm] | several | - | - | -
ijo1366_T_ECOLI_1513_ASNtex | asn-L [extracellular space] ⇌ asn-L [periplasm] | several | - | - | -
ijo1366_T_ECOLI_1514_ASNabcpp | H2O [cytosol] + ATP [cytosol] + asn-L [periplasm] → ADP [cytosol] + Phosphate [cytosol] + H+ [cytosol] + L-Asparagine [cytosol] | several | - | - | -
ijo1366_T_ECOLI_1515_ASNt2rpp | H+ [periplasm] + asn-L [periplasm] ⇌ H+ [cytosol] + L-Asparagine [cytosol] | several | - | - | -
ijo1366_T_ECOLI_1833_GTPtex | gtp [extracellular space] ⇌ gtp [periplasm] | several | - | - | -
ijo1366_T_ECOLI_1710_DOPAtex | dopa [extracellular space] ⇌ dopa [periplasm] | several | - | - | -
ijo1366_T_ECOLI_1796_GLCtex | glc-D [extracellular space] ⇌ glc-D [periplasm] | several | - | - | -
ijo1366_T_ECOLI_1797_GLCt2pp | glc-D [periplasm] + H+ [periplasm] → D-Glucose [cytosol] + H+ [cytosol] | several | - | - | -
ijo1366_T_ECOLI_1799_GLCptspp | glc-D [periplasm] + Phosphoenolpyruvate [cytosol] → Pyruvate [cytosol] + D-glucose-6-phosphate [cytosol] | several | - | - | -
ijo1366_T_ECOLI_1565_GLCabcpp | H2O [cytosol] + ATP [cytosol] + glc-D [periplasm] → ADP [cytosol] + Phosphate [cytosol] + D-Glucose [cytosol] + H+ [cytosol] | several | - | - | -
ijo1366_T_ECOLI_1396_23CAMPtex | 23camp [extracellular space] ⇌ 23camp [periplasm] | several | - | - | -
ijo1366_T_ECOLI_1822_GLYC2Ptex | glyc2p [extracellular space] ⇌ glyc2p [periplasm] | several | - | - | -
Sn-Glycerol 2-phosphate transport via ABC system (periplasm) | H2O [cytosol] + ATP [cytosol] + glyc2p [periplasm] → ADP [cytosol] + Phosphate [cytosol] + H+ [cytosol] + Glycerol 2-phosphate; C02979 [cytosol] | several | - | - | -
ijo1366_T_ECOLI_1434_3GMPtex | 3gmp [extracellular space] ⇌ 3gmp [periplasm] | several | - | - | -
ijo1366_T_ECOLI_1664_COBALT2tex | cobalt2 [extracellular space] ⇌ cobalt2 [periplasm] | several | - | - | -
ijo1366_T_ECOLI_1665_COBALT2tpp | cobalt2 [periplasm] → Co2+ [cytosol] | several | - | - | -
ijo1366_T_ECOLI_1539_COBALT2abcpp | H2O [cytosol] + ATP [cytosol] + Co2+ [cytosol] → ADP [cytosol] + Phosphate [cytosol] + H+ [cytosol] + cobalt2 [periplasm] | several | - | - | -
ijo1366_T_ECOLI_1663_COBALT2t3pp | H+ [periplasm] + Co2+ [cytosol] → H+ [cytosol] + cobalt2 [periplasm] | several | - | - | -
ijo1366_T_ECOLI_1381_12DGR120tipp | 12dgr120 [periplasm] → 1,2-Diacyl-sn-glycerol (didodecanoyl, n-C12:0) [cytosol] | several | - | - | -
ijo1366_T_ECOLI_1807_GLNtex | gln-L [extracellular space] ⇌ gln-L [periplasm] | several | - | - | -
ijo1366_T_ECOLI_1566_GLNabcpp | H2O [cytosol] + ATP [cytosol] + gln-L [periplasm] → ADP [cytosol] + Phosphate [cytosol] + L-Glutamine [cytosol] + H+ [cytosol] | several | - | - | -
ijo1366_T_ECOLI_1402_26DAHtex | 26dap-M [extracellular space] ⇌ 26dap-M [periplasm] | several | - | - | -
ijo1366_T_ECOLI_1403_DAPabcpp | H2O [cytosol] + ATP [cytosol] + 26dap-M [periplasm] → ADP [cytosol] + Phosphate [cytosol] + H+ [cytosol] + 26dap-M [cytosol] | several | - | - | -
ijo1366_T_ECOLI_1619_PGP140abcpp | H2O [cytosol] + ATP [cytosol] + Phosphatidylglycerophosphate (ditetradecanoyl, n-C14:0) [cytosol] → ADP [cytosol] + Phosphate [cytosol] + H+ [cytosol] + pgp140 [periplasm] | several | - | - | -
ijo1366_ECOLI_2062_ECAtpp_nottransport | Undecaprenyl-diphospho N-acetylglucosamine-N-acetylmannosaminuronate-N-acetamido-4,6-dideoxy-D-galactose [cytosol] → unagamuf [periplasm] | several | - | - | -
ijo1366_T_ECOLI_2000_PEAMNtex | peamn [extracellular space] ⇌ peamn [periplasm] | several | - | - | -
ijo1366_T_ECOLI_2019_R5Ptex | r5p [extracellular space] ⇌ r5p [periplasm] | several | - | - | -
ijo1366_T_ECOLI_1921_Ktex | k [extracellular space] ⇌ k [periplasm] | several | - | - | -
ijo1366_T_ECOLI_1849_Kt2pp | H+ [periplasm] + k [periplasm] → H+ [cytosol] + K+ [cytosol] | several | - | - | -
ijo1366_T_ECOLI_1576_Kabcpp | H2O [cytosol] + ATP [cytosol] + k [periplasm] → ADP [cytosol] + Phosphate [cytosol] + H+ [cytosol] + K+ [cytosol] | several | - | - | -
ijo1366_T_ECOLI_2061_UMPtex | ump [extracellular space] ⇌ ump [periplasm] | several | - | - | -
ijo1366_T_ECOLI_1915_IMPtex | imp [extracellular space] ⇌ imp [periplasm] | several | - | - | -
ijo1366_T_ECOLI_1962_MOBDtex | mobd [extracellular space] ⇌ mobd [periplasm] | several | - | - | -
ijo1366_T_ECOLI_1592_MOBDabcpp | H2O [cytosol] + ATP [cytosol] + mobd [periplasm] → ADP [cytosol] + Phosphate [cytosol] + H+ [cytosol] + Molybdate [cytosol] | several | - | - | -
ijo1366_T_ECOLI_1412_2AGPG140tipp | 2agpg140 [periplasm] → 2-Acyl-sn-glycero-3-phosphoglycerol (n-C14:0) [cytosol] | several | - | - | -
ijo1366_T_ECOLI_1951_METtex | met-L [extracellular space] ⇌ met-L [periplasm] | several | - | - | -
ijo1366_T_ECOLI_1588_METabcpp | H2O [cytosol] + ATP [cytosol] + met-L [periplasm] → ADP [cytosol] + Phosphate [cytosol] + L-Methionine [cytosol] + H+ [cytosol] | several | - | - | -
ijo1366_T_ECOLI_2063_URAtex | ura [extracellular space] ⇌ ura [periplasm] | several | - | - | -
ijo1366_T_ECOLI_1888_URAt2rpp | H+ [periplasm] + ura [periplasm] ⇌ H+ [cytosol] + ura [cytosol] | several | - | - | -
ijo1366_T_ECOLI_1887_URAt2pp | H+ [periplasm] + ura [periplasm] → H+ [cytosol] + ura [cytosol] | several | - | - | -
ijo1366_T_ECOLI_1917_INSTtex | inost [extracellular space] ⇌ inost [periplasm] | several | - | - | -
T_ECOLI_1659_CLtex | Chloride [extracellular space] ⇌ C00115 [periplasm] | several | - | - | -
T_ECOLI_1358_CLt3_2pp | H+ [cytosol] + 2 C00115 [periplasm] → H+ [periplasm] + 2 C00115 [cytosol] | several | - | - | -
ijo1366_T_ECOLI_1432_3AMPtex | 3amp [extracellular space] ⇌ 3amp [periplasm] | several | - | - | -
ijo1366_T_ECOLI_1902_H2O2tex | h2o2 [extracellular space] ⇌ h2o2 [periplasm] | several | - | - | -
ijo1366_T_ECOLI_1388_12PPDRtex | 12ppd-R [extracellular space] ⇌ 12ppd-R [periplasm] | several | - | - | -
ijo1366_T_ECOLI_1389_12PPDRtpp | 12ppd-R [periplasm] ⇌ 12ppd-R [cytosol] | several | - | - | -
ijo1366_T_ECOLI_1613_PG141abcpp | H2O [cytosol] + ATP [cytosol] + Phosphatidylglycerol (ditetradec-7-enoyl, n-C14:1) [cytosol] → ADP [cytosol] + Phosphate [cytosol] + H+ [cytosol] + pg141 [periplasm] | several | - | - | -
ijo1366_T_ECOLI_1770_G3PGtex | g3pg [extracellular space] ⇌ g3pg [periplasm] | several | - | - | -
ijo1366_T_ECOLI_1561_G3PGabcpp | H2O [cytosol] + ATP [cytosol] + g3pg [periplasm] → ADP [cytosol] + Phosphate [cytosol] + H+ [cytosol] + Glycerophosphoglycerol [cytosol] | several | - | - | -
T_ECOLI_1049_DM_HMFURN | 4-hydroxy-5-methyl-3(2H)-furanone [cytosol] → 4-hydroxy-5-methyl-3(2H)-furanone [extracellular space] | several | - | - | -
ijo1366_T_ECOLI_1602_PA180abcpp | H2O [cytosol] + ATP [cytosol] + 1,2-dioctadecanoyl-sn-glycerol 3-phosphate [cytosol] → ADP [cytosol] + Phosphate [cytosol] + H+ [cytosol] + pa180 [periplasm] | several | - | - | -
ijo1366_T_ECOLI_1974_NACtex | nac [extracellular space] ⇌ nac [periplasm] | several | - | - | -
ijo1366_T_ECOLI_1975_NACtpp | nac [periplasm] → Niacin [cytosol] | several | - | - | -
ijo1366_T_ECOLI_2030_SPMDtex | spmd [extracellular space] ⇌ spmd [periplasm] | several | - | - | -
ijo1366_T_ECOLI_1632_SPMDabcpp | H2O [cytosol] + ATP [cytosol] + spmd [periplasm] → ADP [cytosol] + Phosphate [cytosol] + H+ [cytosol] + Spermidine [cytosol] | several | - | - | -
Spermidine transport out via proton antiport (periplasm) | H+ [periplasm] + Spermidine [cytosol] → H+ [cytosol] + spmd [periplasm] | several | - | - | -
ijo1366_T_ECOLI_2051_TYMtex | tym [extracellular space] ⇌ tym [periplasm] | several | - | - | -
ijo1366_T_ECOLI_1667_CPGNUtpp | H+ [periplasm] + cpgn-un [cytosol] → H+ [cytosol] + cpgn-un [periplasm] | several | - | - | -
ijo1366_T_ECOLI_1668_CPGNUtex | H+ [periplasm] + cpgn-un [periplasm] → H+ [cytosol] + cpgn-un [extracellular space] | several | - | - | -
ijo1366_T_ECOLI_1696_DCYTtex | dcyt [extracellular space] ⇌ dcyt [periplasm] | several | - | - | -
ijo1366_T_ECOLI_1697_DCYTt2pp | H+ [periplasm] + dcyt [periplasm] → H+ [cytosol] + Deoxycytidine [cytosol] | several | - | - | -
ijo1366_T_ECOLI_1383_12DGR141tipp | 12dgr141 [periplasm] → 1,2-Diacyl-sn-glycerol (ditetradec-7-enoyl, n-C14:1) [cytosol] | several | - | - | -
ijo1366_T_ECOLI_2011_PPPNtex | pppn [extracellular space] ⇌ Phenylpropanoate [periplasm] | several | - | - | -
ijo1366_T_ECOLI_1870_PPPNt2rpp | H+ [periplasm] + Phenylpropanoate [periplasm] ⇌ H+ [cytosol] + Phenylpropanoate [cytosol] | several | - | - | -
ijo1366_T_ECOLI_1791_GAMAN6Ptex | gam6p [extracellular space] ⇌ gam6p [periplasm] | several | - | - | -
ijo1366_T_ECOLI_1792_GAM6Pt6_2pp | 2 Phosphate [cytosol] + gam6p [periplasm] → 2 Phosphate [periplasm] + gam6p [cytosol] | several | - | - | -
ijo1366_T_ECOLI_1646_CA2t3pp | Ca2+ [cytosol] + H+ [periplasm] → ca2 [periplasm] + H+ [cytosol] | several | - | - | -
ijo1366_T_ECOLI_1738_FE3DHBZStonex | H+ [periplasm] + fe3dhbzs [extracellular space] → H+ [cytosol] + fe3dhbzs [periplasm] | several | - | - | -
ijo1366_T_ECOLI_1554_FE3DHBZSabcpp | H2O [cytosol] + ATP [cytosol] + fe3dhbzs [periplasm] → ADP [cytosol] + Phosphate [cytosol] + H+ [cytosol] + Ferric 2,3-dihydroxybenzoylserine [cytosol] | several | - | - | -
ijo1366_T_ECOLI_1956_MINOHPtexi | minohp [extracellular space] → minohp [periplasm] | several | - | - | -
ijo1366_T_ECOLI_2049_TTDCEAtexi | ttdcea [extracellular space] → ttdcea [periplasm] | several | - | - | -
ijo1366_ECOLI_1538_FACOAL141t2pp_nottransport | ATP [cytosol] + CoA [cytosol] + H+ [periplasm] + ttdcea [periplasm] → PPi [cytosol] + AMP [cytosol] + H+ [cytosol] + Tetradecenoyl-CoA (n-C14:1CoA) [cytosol] | several | - | - | -
ijo1366_T_ECOLI_2024_SERtex | ser-L [extracellular space] ⇌ ser-L [periplasm] | several | - | - | -
ijo1366_T_ECOLI_1795_GLCtexi | glc-D [extracellular space] → glc-D [periplasm] | several | - | - | -
ijo1366_T_ECOLI_2048_TTDCAtexi | ttdca [extracellular space] → ttdca [periplasm] | several | - | - | -
ijo1366_ECOLI_1537_FACOAL140t2pp_nottransport | ATP [cytosol] + CoA [cytosol] + H+ [periplasm] + ttdca [periplasm] → PPi [cytosol] + AMP [cytosol] + H+ [cytosol] + tdcoa [cytosol] | several | - | - | -
ijo1366_T_ECOLI_1695_DCMPtex | dcmp [extracellular space] ⇌ dcmp [periplasm] | several | - | - | -
ijo1366_T_ECOLI_1624_PGP181abcpp | H2O [cytosol] + ATP [cytosol] + Phosphatidylglycerophosphate (dioctadec-11-enoyl, n-C18:1) [cytosol] → ADP [cytosol] + Phosphate [cytosol] + H+ [cytosol] + pgp181 [periplasm] | several | - | - | -
ijo1366_T_ECOLI_1949_MELIBtex | melib [extracellular space] ⇌ melib [periplasm] | several | - | - | -
ijo1366_T_ECOLI_1859_MELIBt2pp | H+ [periplasm] + melib [periplasm] → H+ [cytosol] + melib [cytosol] | several | - | - | -
ijo1366_T_ECOLI_1858_MELIBt3ipp | H+ [periplasm] + melib [cytosol] → H+ [cytosol] + melib [periplasm] | several | - | - | -
ijo1366_T_ECOLI_1607_PE160abcpp | H2O [cytosol] + ATP [cytosol] + Phosphatidylethanolamine (dihexadecanoyl, n-C16:0) [cytosol] → ADP [cytosol] + Phosphate [cytosol] + H+ [cytosol] + pe160 [periplasm] | several | - | - | -
ijo1366_T_ECOLI_1905_HDCAtexi | hdca [extracellular space] → hdca [periplasm] | several | - | - | -
ijo1366_ECOLI_1531_FACOAL160t2pp_nottransport | ATP [cytosol] + CoA [cytosol] + H+ [periplasm] + hdca [periplasm] → PPi [cytosol] + AMP [cytosol] + H+ [cytosol] + Palmitoyl-CoA [cytosol] | several | - | - | -
ijo1366_T_ECOLI_1920_ISETACtex | isetac [extracellular space] ⇌ isetac [periplasm] | several | - | - | -
ijo1366_T_ECOLI_1575_ISETACabcpp | H2O [cytosol] + ATP [cytosol] + isetac [periplasm] → ADP [cytosol] + Phosphate [cytosol] + H+ [cytosol] + isetac [cytosol] | several | - | - | -
ijo1366_T_ECOLI_1942_MALTTTRtexi | maltttr [extracellular space] → maltttr [periplasm] | several | - | - | -
ijo1366_T_ECOLI_1586_MALTTTRabcpp | H2O [cytosol] + ATP [cytosol] + maltttr [periplasm] → ADP [cytosol] + Phosphate [cytosol] + H+ [cytosol] + maltttr [cytosol] | several | - | - | -
T_ECOLI_1746_FEOXAMUtpp | H+ [periplasm] + feoxam-un [cytosol] → H+ [cytosol] + feoxam-un [periplasm] | several | - | - | -
T_ECOLI_1747_FEOXAMUtex | H+ [periplasm] + feoxam-un [periplasm] → H+ [cytosol] + feoxam-un [extracellular space] | several | - | - | -
Ferroxamine (minus Fe3) secretion (to extracellular) | H+ [periplasm] + feoxam-un [periplasm] → H+ [cytosol] + feoxam-un [extracellular space] | several | - | - | -
ijo1366_T_ECOLI_1995_OCTAtex | octanoate [extracellular space] ⇌ octa [periplasm] | several | - | - | -
ijo1366_ECOLI_1536_FACOAL80t2pp_nottransport | ATP [cytosol] + CoA [cytosol] + H+ [periplasm] + octa [periplasm] → PPi [cytosol] + AMP [cytosol] + H+ [cytosol] + occoa [cytosol] | several | - | - | -
ijo1366_T_ECOLI_1494_AMPtex | amp [extracellular space] ⇌ amp [periplasm] | several | - | - | -
ijo1366_T_ECOLI_1717_DURItex | duri [extracellular space] ⇌ duri [periplasm] | several | - | - | -
ijo1366_T_ECOLI_1718_DURIt2pp | H+ [periplasm] + duri [periplasm] → H+ [cytosol] + Deoxyuridine [cytosol] | several | - | - | -
ijo1366_T_ECOLI_2020_RIBtex | rib-D [extracellular space] ⇌ rib-D [periplasm] | several | - | - | -
ijo1366_T_ECOLI_1630_RIBabcpp | H2O [cytosol] + ATP [cytosol] + rib-D [periplasm] → ADP [cytosol] + Phosphate [cytosol] + H+ [cytosol] + rib-D [cytosol] | several | - | - | -
ijo1366_T_ECOLI_1370_THD2pp | NADH [cytosol] + NADP [cytosol] + 2 H+ [periplasm] → NAD [cytosol] + NADPH [cytosol] + 2 H+ [cytosol] | several | - | - | -
ijo1366_T_ECOLI_1480_BALAtex | ala-B [extracellular space] ⇌ ala-B [periplasm] | several | - | - | -
ijo1366_T_ECOLI_1481_BALAt2pp | H+ [periplasm] + ala-B [periplasm] → H+ [cytosol] + ala-B [cytosol] | several | - | - | -
ijo1366_T_ECOLI_2058_UDPGALtex | udpgal [extracellular space] ⇌ udpgal [periplasm] | several | - | - | -
ijo1366_T_ECOLI_1444_5DGLCNtex | 5dglcn [extracellular space] ⇌ 5dglcn [periplasm] | several | - | - | -

Subsystem: Transport